ATP-driven transport in an organism or community that the file does not name
Subsystem of SRR9274656.asm1 (Gibbons-Lab/2021_microbiome_course_data), a genome-scale metabolic model of an organism or community that the file does not name. It holds 10 reactions and 7 genes.
The model file names no subsystems; reactions are grouped by the subsystem or pathway that their identifiers have in BiGG, VMH, KEGG or MetaCyc, so a group may be only a fragment of its pathway.

1. L-arginine transport via ABC system (ARGabc), EC 3.6.3.21
   L-Arginine [extracellular space] + ATP [cytosol] + H2O [cytosol] => ADP [cytosol] + L-Arginine [cytosol] + H+ [cytosol] + Phosphate [cytosol]
   Genes: k141_28_162 or k141_28_224 or k141_28_238 or k141_30_455
   Rhea 29879, 29880; MetaNetX MNXR95952

2. L-asparagine transport via ABC system (ASNabc)
   L-Asparagine [extracellular space] + ATP [cytosol] + H2O [cytosol] => ADP [cytosol] + L-Asparagine [cytosol] + H+ [cytosol] + Phosphate [cytosol]
   Genes: k141_28_224 or k141_28_238 or k141_30_455
   MetaNetX MNXR96065

3. Glycine transport via ABC system (GLYabc)
   ATP [cytosol] + Glycine [extracellular space] + H2O [cytosol] => ADP [cytosol] + Glycine [cytosol] + H+ [cytosol] + Phosphate [cytosol]
   Genes: k141_28_224 or k141_28_238 or k141_30_455
   MetaNetX MNXR100367

4. L-lysine transport via ABC system (LYSabc), EC 3.6.3.21
   ATP [cytosol] + H2O [cytosol] + L-Lysine [extracellular space] => ADP [cytosol] + H+ [cytosol] + L-Lysine [cytosol] + Phosphate [cytosol]
   Genes: k141_28_224 or k141_28_238 or k141_30_455
   Rhea 29887, 29888; MetaNetX MNXR101265

5. NAabc
   ATP [cytosol] + H2O [cytosol] + Sodium [extracellular space] => ADP [cytosol] + H+ [cytosol] + Sodium [cytosol] + Phosphate [cytosol]
   Genes: k141_30_235 or k141_36_214

6. PHEabc
   ATP [cytosol] + H2O [cytosol] + L-Phenylalanine [extracellular space] => ADP [cytosol] + H+ [cytosol] + L-Phenylalanine [cytosol] + Phosphate [cytosol]
   Genes: k141_28_224 or k141_28_238 or k141_30_455

7. L-serine transport via ABC system (SERabc)
   ATP [cytosol] + H2O [cytosol] + L-Serine [extracellular space] => ADP [cytosol] + H+ [cytosol] + Phosphate [cytosol] + L-Serine [cytosol]
   Genes: k141_28_224 or k141_28_238 or k141_30_455
   MetaNetX MNXR104351

8. L-threonine transport via ABC system (THRabc)
   ATP [cytosol] + H2O [cytosol] + L-Threonine [extracellular space] => ADP [cytosol] + H+ [cytosol] + Phosphate [cytosol] + L-Threonine [cytosol]
   Genes: k141_28_224 or k141_28_238 or k141_30_455 or k141_34_316
   MetaNetX MNXR104849

9. TRPabc
   ATP [cytosol] + H2O [cytosol] + L-Tryptophan [extracellular space] => ADP [cytosol] + H+ [cytosol] + Phosphate [cytosol] + L-Tryptophan [cytosol]
   Genes: k141_28_224 or k141_28_238 or k141_30_455

10. TYRabc
   ATP [cytosol] + H2O [cytosol] + L-Tyrosine [extracellular space] => ADP [cytosol] + H+ [cytosol] + Phosphate [cytosol] + L-Tyrosine [cytosol]
   Genes: k141_28_224 or k141_28_238 or k141_30_455

Genes: k141_28_162, k141_28_224, k141_28_238, k141_30_455, k141_30_235, k141_36_214, k141_34_316